gluconeogenesis I in an organism or community that the file does not name
Subsystem of GCA_000024265.1 (dienerlab/2026_strain_course), a genome-scale metabolic model of an organism or community that the file does not name. It holds 20 reactions and 8 genes.

- NAD + L-Malate ⇌ H+ + NADH + Oxaloacetate in the cytosol. (S)-malate:NAD+ oxidoreductase (EC 1.1.1.37), encoded by CP001726_1_1138.
- H+ + Oxaloacetate → CO2 + Pyruvate in the cytosol. oxaloacetate carboxy-lyase (pyruvate-forming) (EC 4.1.1.112), encoded by CP001726_1_2538.
- 2-Phospho-D-glycerate ⇌ H2O + Phosphoenolpyruvate in the cytosol. 2-phospho-D-glycerate hydro-lyase (phosphoenolpyruvate-forming) (EC 4.2.1.11), encoded by CP001726_1_2790.
- H2O + D-fructose-1,6-bisphosphate → Phosphate + D-fructose-6-phosphate in the cytosol. D-Fructose-1,6-bisphosphate 1-phosphohydrolase (EC 3.1.3.11), encoded by CP001726_1_1468.
- D-glucose-6-phosphate ⇌ D-fructose-6-phosphate in the cytosol. D-glucose-6-phosphate aldose-ketose-isomerase (EC 5.3.1.9), no gene assigned.
- beta-D-Glucose 6-phosphate ⇌ D-fructose-6-phosphate in the cytosol. beta-D-Glucose 6-phosphate ketol-isomerase (EC 5.3.1.9), no gene assigned.
- D-fructose-1,6-bisphosphate ⇌ Glycerone-phosphate + Glyceraldehyde3-phosphate in the cytosol. D-fructose-1,6-bisphosphate D-glyceraldehyde-3-phosphate-lyase (glycerone-phosphate-forming) (EC 4.1.2.13), no gene assigned.
- Glyceraldehyde3-phosphate ⇌ Glycerone-phosphate in the cytosol. D-glyceraldehyde-3-phosphate aldose-ketose-isomerase (EC 5.3.1.1), encoded by CP001726_1_1774.
- Sedoheptulose 1,7-bisphosphate ⇌ Glycerone-phosphate + D-Erythrose4-phosphate in the cytosol. Sedoheptulose 1,7-bisphosphate D-glyceraldehyde-3-phosphate-lyase (EC 4.1.2.13), no gene assigned.
- D-fructose-1-phosphate ⇌ Glycerone-phosphate + D-Glyceraldehyde in the cytosol. D-Fructose 1-phosphate D-glyceraldehyde-3-phosphate-lyase (EC 4.1.2.13), no gene assigned.
- 1,6-di-O-phosphonato-beta-D-fructofuranose ⇌ Glycerone-phosphate + Glyceraldehyde3-phosphate in the cytosol. beta-D-fructose-1,6-bisphosphate D-glyceraldehyde-3-phosphate-lyase (glycerone-phosphate-forming) (EC 4.1.2.13), no gene assigned.
- Phosphate + NAD + Glyceraldehyde3-phosphate ⇌ H+ + NADH + 1,3-Bisphospho-D-glycerate in the cytosol. D-Glyceraldehyde-3-phosphate:NAD+ oxidoreductase(phosphorylating) (EC 1.2.1.12), encoded by CP001726_1_1776.
- ATP + 3-Phosphoglycerate ⇌ ADP + 1,3-Bisphospho-D-glycerate in the cytosol. ATP:3-phospho-D-glycerate 1-phosphotransferase (EC 2.7.2.3), encoded by CP001726_1_1775.
- 2-Phospho-D-glycerate ⇌ 3-Phosphoglycerate in the cytosol. 2-Phospho-D-glycerate 2,3-phosphomutase (EC 5.4.2.12), encoded by CP001726_1_1773.
- D-glucose-6-phosphate ⇌ beta-D-Glucose 6-phosphate in the cytosol. alpha-D-Glucose 6-phosphate ketol-isomerase (EC 5.3.1.9), no gene assigned.
- NAD + 3-(3,5-Diiodo-4-hydroxyphenyl)lactate ⇌ H+ + NADH + 3,5-Diiodo-4-hydroxyphenylpyruvate in the cytosol. 3-(3,5-Diiodo-4-hydroxyphenyl)lactate:NAD+ oxidoreductase (EC 1.1.1.37), encoded by CP001726_1_1138.
- 3-Phospho-D-erythronate ⇌ H2O + Phosphoenol-4-deoxy-3-tetrulosonate in the cytosol. 3-Phospho-D-erythronate hydro-lyase (EC 4.2.1.11), encoded by CP001726_1_2790.
- 6-O-phosphonato-alpha-D-glucopyranose ⇌ 6-O-phosphonato-beta-D-fructofuranose in the cytosol. alpha-D-Glucose 6-phosphate ketol-isomerase (EC 5.3.1.9), no gene assigned.
- H2O + 1,6-di-O-phosphonato-beta-D-fructofuranose → Phosphate + 6-O-phosphonato-beta-D-fructofuranose in the cytosol. beta-D-Fructose 1,6-bisphosphate 1-phosphohydrolase (EC 3.1.3.11), encoded by CP001726_1_1468.
- H2O + 1,6-di-O-phosphonato-beta-D-fructofuranose → Phosphate + D-fructose-6-phosphate in the cytosol. Fructose-bisphosphatase (EC 3.1.3.11), encoded by CP001726_1_1468.

Genes: CP001726_1_2538, CP001726_1_1138, CP001726_1_2790, CP001726_1_1468, CP001726_1_1774, CP001726_1_1776, CP001726_1_1775, CP001726_1_1773